Alanine and Aspartate Metabolism in an organism or community that the file does not name
Subsystem of SRR9222313.asm1 (Gibbons-Lab/2021_microbiome_course_data), a genome-scale metabolic model of an organism or community that the file does not name. It holds 5 reactions and 8 genes.
The model file names no subsystems; reactions are grouped by the subsystem or pathway that their identifiers have in BiGG, VMH, KEGG or MetaCyc, so a group may be only a fragment of its pathway.

1. Alanine racemase (ALAR), EC 5.1.1.1
   L-Alanine <-> D-Alanine  (cytosol)
   Genes: k141_17_247 or k141_30_61

2. L-alanine transaminase (ALATA_L), EC 2.6.1.2
   2-Oxoglutarate + L-Alanine <-> L-Glutamate + Pyruvate  (cytosol)
   Genes: k141_13_255 or k141_17_148 or k141_25_82 or k141_8_5

3. Aspartate transaminase (ASPTA), EC 2.6.1.1
   2-Oxoglutarate + L-Aspartate <-> L-Glutamate + Oxaloacetate  (cytosol)
   Genes: k141_13_255 or k141_17_148 or k141_25_82 or k141_8_5

4. L-asparaginase (ASNN), EC 3.5.1.1, 3.5.1.38, 3.5.5.4
   L-Asparagine + H2O -> L-Aspartate + Ammonium  (cytosol)
   Genes: k141_17_238

5. Asparagine synthetase (ASNS2), EC 6.3.1.1, 6.3.5.4
   L-Aspartate + ATP + Ammonium -> AMP + L-Asparagine + H+ + Diphosphate  (cytosol)
   Genes: k141_17_238 or k141_5_6